AGORA2 Streptococcus pneumoniae G54: Tryptophan metabolism
Organism: Streptococcus pneumoniae G54
11 reactions and 12 genes.

1. 5-Hydroxy-L-Tryptophan Decarboxy-Lyase (5HLTDL), EC 4.1.1.28
   5-hydroxy-L-tryptophan + H+ => CO2 + Serotonin  (cytosol)
   Genes: g.1878.peg.335

2. 5-Hydroxykynurenamine Decarboxy-Lyase (5HXKYNDCL), EC 4.1.1.28
   5-hydroxykynurenine + H+ => 5-Hydroxykynurenamine + CO2  (cytosol)
   Genes: g.1878.peg.335

3. anthranilate synthase (ANS), EC 4.1.3.27
   chorismate + L-glutamine => anthranilate + L-glutamate + H+ + Pyruvate  (cytosol)
   Genes: 512566.5.1792_2.peg or 512566.5.1793_1.peg

4. anthranilate phosphoribosyltransferase (ANPRT), EC 2.4.2.18
   anthranilate + 5-Phospho-alpha-D-ribose 1-diphosphate => Diphosphate + N-(5-Phospho-D-ribosyl)anthranilate  (cytosol)
   Genes: 512566.5.1791_5.peg

5. phosphoribosylanthranilate isomerase (PRAI), EC 5.3.1.24
   N-(5-Phospho-D-ribosyl)anthranilate <=> 1-(2-Carboxyphenylamino)-1-deoxy-D-ribulose 5-phosphate  (cytosol)
   Genes: 512566.5.1789_6.peg

6. indole-3-glycerol-phosphate synthase (IGPS), EC 4.1.1.48
   1-(2-Carboxyphenylamino)-1-deoxy-D-ribulose 5-phosphate + H+ => C-(3-Indolyl)-glycerol 3-phosphate + CO2 + H2O  (cytosol)
   Genes: 512566.5.1790_9.peg

7. tryptophan synthase (indoleglycerol phosphate) (TRPS1), EC 4.2.1.20
   C-(3-Indolyl)-glycerol 3-phosphate + L-serine => Glyceraldehyde 3-phosphate + H2O + L-tryptophan  (cytosol)
   Genes: 512566.5.1787_10.peg or 512566.5.1788_11.peg

8. L-Tryptophan Decarboxy-Lyase (LTDCL), EC 4.1.1.28
   H+ + L-tryptophan => CO2 + Tryptamine  (cytosol)
   Genes: g.1878.peg.335

9. tryptophan synthase (indoleglycerol phosphate) (TRPS3), EC 4.1.2.8, 4.2.1.20
   C-(3-Indolyl)-glycerol 3-phosphate => Glyceraldehyde 3-phosphate + Indole  (cytosol)
   Genes: 512566.5.peg.1787 or 512566.5.peg.1788

10. tryptophan synthase (indole) (TRPS2), EC 4.2.1.122, 4.2.1.20
   Indole + L-serine => H2O + L-tryptophan  (cytosol)
   Genes: 512566.5.peg.1787 or 512566.5.peg.1788

11. anthranilate synthase 2 (ANS2), EC 4.1.3.27
   chorismate + Ammonium => anthranilate + H2O + H+ + Pyruvate  (cytosol)
   Genes: 512566.5.peg.1792 or 512566.5.peg.1793

Genes: g.1878.peg.335, 512566.5.1791_5.peg, 512566.5.1792_2.peg, 512566.5.1793_1.peg, 512566.5.peg.1792, 512566.5.peg.1793, 512566.5.1790_9.peg, 512566.5.1789_6.peg, 512566.5.1787_10.peg, 512566.5.1788_11.peg, 512566.5.peg.1787, 512566.5.peg.1788